One subsystem of AGORA2 Streptococcus oralis SK313, a genome-scale metabolic model of Streptococcus oralis SK313, version 2.01: 4 reactions and 4 genes.

reaction | equation | compartment | EC | gene rule | PMID
Adenine Phosphoribosyltransferase | Adenine + 5-Phospho-alpha-D-ribose 1-diphosphate => AMP + Diphosphate | cytosol | 2.4.2.7, 2.4.2.8 | Streptococcus_oralis_SK313__.RAST.CDS.1250 | -
Guanine Phosphoribosyltransferase | Guanine + 5-Phospho-alpha-D-ribose 1-diphosphate => GMP + Diphosphate | cytosol | 2.4.2.22, 2.4.2.7, 2.4.2.8 | Streptococcus_oralis_SK313__.RAST.CDS.1814 | -
Hypoxanthine Phosphoribosyltransferase (Hypoxanthine) | Hypoxanthine + 5-Phospho-alpha-D-ribose 1-diphosphate => IMP + Diphosphate | cytosol | 2.4.2.8 | Streptococcus_oralis_SK313__.RAST.CDS.1814 | -
uracil phosphoribosyltransferase | 5-Phospho-alpha-D-ribose 1-diphosphate + uracil => Diphosphate + UMP | cytosol | 2.4.2.9 | Streptococcus_oralis_SK313__.RAST.CDS.1076 and (Streptococcus_oralis_SK313__.RAST.CDS.1076 or Streptococcus_oralis_SK313__.RAST.CDS.1166) | -

Genes: Streptococcus_oralis_SK313__.RAST.CDS.1250, Streptococcus_oralis_SK313__.RAST.CDS.1814, Streptococcus_oralis_SK313__.RAST.CDS.1076, Streptococcus_oralis_SK313__.RAST.CDS.1166

Subsystem: Nucleotide salvage pathway